SRR9220211.asm1 (Gibbons-Lab/2021_microbiome_course_data): Exchange and demand reactions
Organism: an organism or community that the file does not name
265 reactions.

Boundary reactions, cytosol, leaves the system: 2-Octaprenyl-6-hydroxyphenol; Lipoate (protein bound).
Boundary reactions, extracellular space, both ways: (S)-Propane-1,2-diol; 1,4-alpha-D-glucan; 2,5-diketo-D-gluconate; 2-Dehydro-D-gluconate; 2 hydroxy 3 methyl butanoate; 2 hydroxy 3 methyl pentanoate; 2 Hydroxymethyl phenol; N 2 methyl 3 5 dinitrophenyl 4 methyl 3 5 dinitroaniline; 2 methylpropanoic acid; 2-Phosphoglycolate; 3,4-Dihydroxybenzoate; N N bis 3 5 dinitrotolyl amine; 3-Methylbutanoic acid; 3 methylbutanoic acid; 4-Aminobutanoate; 4-Aminobenzoate; 4-aminobenzoyl-glutamate; 4-Amino-5-hydroxymethyl-2-methylpyrimidine; 4-Hydroxy-benzyl alcohol; 4-Hydroxybenzoate; Trans 4 Hydroxy L proline; 4 Oxopentanoate; 5-Aminopentanoate; 5'-deoxyribose; L-alanine-L-glutamate; L-Cysteate; 4-aminobenzoate-glutamate; L Arabinitol; Acetate; Acetaldehyde; N-Acetyl-D-glucosamine; N-Acetyl-D-mannosamine; N-Acetylmuramate; N-Acetylneuraminate; R Acetoin; Acetamide; Adenine; Adenosine; Beta-Alanine; Ala L asp L; Ala L glu L; Ala-L-Thr-L; D-Alanine; L-Alanine; Ala-Gln; Ala-His; Ala-Leu; D-Alanyl-D-alanine; L-alanylglycine; N-Acetyl-D-glucosamine(anhydrous)N-Acetylmuramic acid; L-Arabinose; Arbutin; L-Arginine; L-Ascorbate; L-Asparagine; L-Aspartate; Biotin; Butyrate (n-C4:0); Benzoate; Calcium; Cellulose (n=4 repeating units); Cellobiose; Cys Gly; Choline; Choline sulfate; N,N'-diacetylchitobiose; Citrate; Chloride; Carboxymycobactin T (R=8 carbon, final carbon is carboxyl group); CO2; Co2+; L-Carnitine; Copper; Cu+; L-Cysteine; Cytidine; 2,3-dihydroxybenzoate; Diacetylchitobiose; Deoxyadenosine; Deoxycytidine; Dextrin; Deoxyguanosine; Dihydroxyacetone; 4,5-dihydroxy-2,3-pentanedione; Deoxyinosine; Deoxyribose; Deoxyuridine; Enterochelin; Ethanolamine; Fe2+; Iron (Fe3+); Fe(III)dicitrate; Ferrypyoverdine P putida KT2440 specific; Fe-enterobactin; Folate; Formate; D-Fructose; Fumarate; Sn-Glycero-3-phosphocholine; Glycerophosphoglycerol; Sn-Glycero-3-phospho-1-inositol; Glycerophosphoserine; Beta D-Galactose; D-Galactose; D-Galactarate; D-Galactonate; D Galactarate; Galactomannan(n=4 repeat units mannose, alpha-1,4 man); Galactomannan(n=6 repeat units mannose, alpha-1,4 man); Galactitol; D-Galacturonate; D-Glucosamine; D-Glucose; Alpha D-glucose; D Gluconate; D-Glucarate; D-Glucuronate; L-Glutamine; L-Glutamate; Beta-1,3/1,4-glucan (Barley, n=4, Glc beta1->3,4 Glc); Beta-1,3/1,4-glucan (Barley, n=6, Glc beta1->3,4 Glc); Gly asn L; Gly asp L; Gly-Cys; Glycine; Gly-Gln; Gly glu L; Gly-Leu; Gly-Met; Gly-Phe; Gly pro L C7H12N2O3; Gly-Tyr; D-Glyceraldehyde; Glycine betaine; Glycerol 2-phosphate; Glycerol 3-phosphate; (R)-Glycerate; Glycerol; Glycine-glycine-glutamine tripeptide; Oxidized glutathione; Reduced glutathione; Guanine; Hydrogen peroxide; H2O; Hydrogen sulfide; H+; Bicarbonate; Hexanesulfonate; L-Histidine; Hydroquinone.
Boundary reactions, extracellular space, both ways: Hypoxanthine; Isobutanol; Isocitrate; Indole 3 acetaldehyde; L-Isoleucine; Indole 3 acetate; Myo-Inositol; Inosine; Iron bound extracellular staphyloferrin A; Iron bound extracellular staphyloferrin B; Potassium; L-Lactate; Lactose; L-Leucine; Lipoate; Laminaribiose; L-Lysine; Lysine-glutamine-glycine tripeptide; Alpha Methyl D glucoside; L-Malate; Maltose; Maltoheptaose; Maltohexaose; Maltotriose; Maltotetraose; D-Mannose; Mannobiose (beta-1,4); 2(alpha-D-Mannosyl)-D-glycerate; Mannotriose (beta-1,4); Beta Methylglucoside; Melibiose; Methanol; Met L ala L C8H16N2O3S; D-Methionine; L-Methionine; L methionine R oxide; L Methionine S oxide; L-methionine-R-sulfoxide; L-Methionine Sulfoxide; Magnesium; Manganese; D-Mannitol; Molybdate; Methanesulfonate; Nitrous oxide; Ammonium; Nitrite; Nitrate; Nitric oxide; O2; Octadecenoate (n-C18:1); L Ornithine; Ornithine; Oxalate; Phenylacetaldehyde; Phenylethyl alcohol; Phenethylamine; L-Phenylalanine; Protoheme; Phosphate; (R)-Pantothenate; Propanoyl phosphate; Diphosphate; L-Proline; Proline-histidine-glutamine tripeptide; Putrescine; Pyoverdine P putida specific; Raffinose; D-Ribose; Riboflavin C17H20N4O6; L-Rhamnose; Sulfur; Salicylate; Salmochelin-S4; Salmochelin-S4-Fe-III; Salicin; D-Sorbitol; Selenate; D-Serine; L-Serine; Serine-glutamine-glycine tripeptide; Selenite; Sulfite; Sulfate; Spermidine; Staphyloferrin A; Staphyloferrin B; Succinate; Sucrose; Taurine; Tetrathionate; Tagatose; Thiamin; L-Threonine; Thymidine; 2 4 6 Trinitrotoluene; Trehalose; L-Tryptophan; Thiosulfate; L-Tyrosine; Undecaprenyl diphosphate; Undecaprenyl phosphate; Uracil; Urate; Urea; Uridine; L-Valine; Xanthine; Xylotriose; D-Xylose; Xylan (4 backbone units, 1 glcur side chain); Xylobiose; Zinc.